SRR9275493.asm1 (Gibbons-Lab/2021_microbiome_course_data): Valine, leucine and isoleucine degradation
Organism: an organism or community that the file does not name
6 reactions and 4 genes.
The model file names no subsystems; reactions are grouped by the subsystem or pathway that their identifiers have in BiGG, VMH, KEGG or MetaCyc, so a group may be only a fragment of its pathway.

reaction | equation | compartment | EC | gene rule | PMID
3-hydroxyacyl-CoA dehydratase (3-hydroxyisobutyryl-CoA) (mitochondria) | 2-Methylprop-2-enoyl-CoA + H2O -> (S)-3-Hydroxyisobutyryl-CoA | cytosol | 4.2.1.17 | - | -
Methylcrotonoyl-CoA carboxylase | 3-Methylbut-2-enoyl-CoA + ATP + Bicarbonate -> 3-Methylglutaconyl-CoA + ADP + H+ + Phosphate | cytosol | 6.4.1.4 | k141_59_12 or (k141_59_12 and k141_59_13) | -
Methylglutaconyl-CoA hydratase | 3-Methylglutaconyl-CoA + H2O <-> Hydroxymethylglutaryl CoA | cytosol | 4.2.1.18 | - | -
2-oxoisovalerate dehydrogenase (acylating; 4-methyl-2-oxopentaoate) | 4-Methyl-2-oxopentanoate + Coenzyme A + Nicotinamide adenine dinucleotide <-> CO2 + Isovaleryl-CoA + Nicotinamide adenine dinucleotide - reduced | cytosol | 1.2.1.25 | k141_187_81 or k141_84_72 | -
2-oxoisovalerate dehydrogenase (acylating; 3-methyl-2-oxobutanoate) | 3-Methyl-2-oxobutanoate + Coenzyme A + Nicotinamide adenine dinucleotide -> CO2 + Isobutyryl-CoA + Nicotinamide adenine dinucleotide - reduced | cytosol | 1.2.1.25 | k141_187_81 or k141_84_72 | -
2-oxoisovalerate dehydrogenase (acylating; 3-methyl-2-oxopentanoate) | (S)-3-Methyl-2-oxopentanoate + Coenzyme A + Nicotinamide adenine dinucleotide -> 2-Methylbutanoyl-CoA + CO2 + Nicotinamide adenine dinucleotide - reduced | cytosol | 1.2.1.25 | k141_187_81 or k141_84_72 | -

Genes: k141_59_12, k141_59_13, k141_187_81, k141_84_72